One subsystem of Generic genome-scale metabolic model of Homo sapiens (QuantitativeBiology/ai-hackathon-humangem), a genome-scale metabolic model of Homo sapiens: 35 reactions and 18 genes.

1. albumin (albumin)
   albumin + 608 ATP + 1216 H2O => 608 ADP + 63 alanine + 27 arginine + 17 asparagine + 36 aspartate + 35 cysteine + 62 glutamate + 20 glutamine + 13 glycine + 619 H+ + 16 histidine + 9 isoleucine + 64 leucine + 60 lysine + 7 methionine + 35 phenylalanine + 608 Pi + 24 proline + 28 serine + 29 threonine + 2 tryptophan + 19 tyrosine + 43 valine  (cytosol)
   Genes: ALB

2. albumin phosphorylation
   albumin + 608 ATP + 1216 H2O => 608 ADP + 63 alanine + 27 arginine + 17 asparagine + 36 aspartate + 35 cysteine + 62 glutamate + 20 glutamine + 13 glycine + 619 H+ + 16 histidine + 9 isoleucine + 64 leucine + 60 lysine + 7 methionine + 35 phenylalanine + 608 Pi + 24 proline + 28 serine + 29 threonine + 2 tryptophan + 19 tyrosine + 43 valine  (lysosome)
   Genes: CTSA or CTSG or LGMN or CTSZ or CTSH or CTSC or CTSD or CTSL or CTSV or CTSK or CTSS or CTSB or TPP1 or CTSW or CTSF or CTSE or CTSO

3. antichymotrypsin phosphorylation
   antichymotrypsin + 422 ATP + 844 H2O => 422 ADP + 34 alanine + 16 arginine + 19 asparagine + 25 aspartate + 3 cysteine + 29 glutamate + 17 glutamine + 16 glycine + 434 H+ + 9 histidine + 20 isoleucine + 59 leucine + 26 lysine + 14 methionine + 25 phenylalanine + 422 Pi + 16 proline + 30 serine + 29 threonine + 3 tryptophan + 9 tyrosine + 24 valine  (cytosol)

4. antichymotrypsin phosphorylation
   antichymotrypsin + 422 ATP + 844 H2O => 422 ADP + 34 alanine + 16 arginine + 19 asparagine + 25 aspartate + 3 cysteine + 29 glutamate + 17 glutamine + 16 glycine + 434 H+ + 9 histidine + 20 isoleucine + 59 leucine + 26 lysine + 14 methionine + 25 phenylalanine + 422 Pi + 16 proline + 30 serine + 29 threonine + 3 tryptophan + 9 tyrosine + 24 valine  (lysosome)
   Genes: CTSA or CTSG or LGMN or CTSZ or CTSH or CTSC or CTSD or CTSL or CTSV or CTSK or CTSS or CTSB or TPP1 or CTSW or CTSF or CTSE or CTSO

5. antitrypsin phosphorylation
   antitrypsin + 417 ATP + 834 H2O => 417 ADP + 26 alanine + 7 arginine + 19 asparagine + 24 aspartate + 3 cysteine + 32 glutamate + 18 glutamine + 24 glycine + 432 H+ + 13 histidine + 20 isoleucine + 51 leucine + 34 lysine + 10 methionine + 27 phenylalanine + 417 Pi + 19 proline + 25 serine + 30 threonine + 3 tryptophan + 6 tyrosine + 27 valine  (cytosol)

6. antitrypsin phosphorylation
   antitrypsin + 417 ATP + 834 H2O => 417 ADP + 26 alanine + 7 arginine + 19 asparagine + 24 aspartate + 3 cysteine + 32 glutamate + 18 glutamine + 24 glycine + 432 H+ + 13 histidine + 20 isoleucine + 51 leucine + 34 lysine + 10 methionine + 27 phenylalanine + 417 Pi + 19 proline + 25 serine + 30 threonine + 3 tryptophan + 6 tyrosine + 27 valine  (lysosome)
   Genes: CTSA or CTSG or LGMN or CTSZ or CTSH or CTSC or CTSD or CTSL or CTSV or CTSK or CTSS or CTSB or TPP1 or CTSW or CTSF or CTSE or CTSO

7. apoB100 phosphorylation
   apoB100 + 4560 ATP + 9120 H2O => 4560 ADP + 275 alanine + 150 arginine + 247 asparagine + 233 aspartate + 25 cysteine + 298 glutamate + 230 glutamine + 207 glycine + 4584 H+ + 115 histidine + 285 isoleucine + 533 leucine + 357 lysine + 79 methionine + 224 phenylalanine + 4560 Pi + 171 proline + 392 serine + 300 threonine + 37 tryptophan + 151 tyrosine + 252 valine  (cytosol)

8. apoB100 phosphorylation
   apoB100 + 4560 ATP + 9120 H2O => 4560 ADP + 275 alanine + 150 arginine + 247 asparagine + 233 aspartate + 25 cysteine + 298 glutamate + 230 glutamine + 207 glycine + 4584 H+ + 115 histidine + 285 isoleucine + 533 leucine + 357 lysine + 79 methionine + 224 phenylalanine + 4560 Pi + 171 proline + 392 serine + 300 threonine + 37 tryptophan + 151 tyrosine + 252 valine  (lysosome)
   Genes: CTSA or CTSG or LGMN or CTSZ or CTSH or CTSC or CTSD or CTSL or CTSV or CTSK or CTSS or CTSB or TPP1 or CTSW or CTSF or CTSE or CTSO

9. apo-[ACP] phosphorylation
   apo-[ACP] + 123 ATP + 246 H2O => 123 ADP + 11 alanine + 9 arginine + asparagine + 8 aspartate + 2 cysteine + 5 glutamate + 7 glutamine + 6 glycine + 123 H+ + histidine + 4 isoleucine + 20 leucine + 4 lysine + 5 methionine + 3 phenylalanine + 123 Pi + 9 proline + 8 serine + 6 threonine + 4 tyrosine + 11 valine  (cytosol)

10. mitoApo-[ACP] phosphorylation
   86 ATP + 172 H2O + mitoApo-[ACP] => 86 ADP + 3 alanine + arginine + asparagine + 13 aspartate + cysteine + 9 glutamate + 3 glutamine + 3 glycine + 100 H+ + histidine + 8 isoleucine + 10 leucine + 7 lysine + 5 methionine + 3 phenylalanine + 86 Pi + 5 proline + 3 serine + threonine + 4 tyrosine + 6 valine  (mitochondria)

11. apoC1 phosphorylation
   apoC1 + 82 ATP + 164 H2O => 82 ADP + 5 alanine + 4 arginine + asparagine + 4 aspartate + 8 glutamate + 3 glutamine + 3 glycine + 81 H+ + 4 isoleucine + 12 leucine + 9 lysine + 2 methionine + 4 phenylalanine + 82 Pi + 4 proline + 9 serine + 3 threonine + tryptophan + 7 valine  (cytosol)

12. apoC2 phosphorylation
   apoC2 + 100 ATP + 200 H2O => 100 ADP + 7 alanine + 2 arginine + asparagine + 4 aspartate + 8 glutamate + 8 glutamine + 5 glycine + 104 H+ + isoleucine + 15 leucine + 6 lysine + 3 methionine + 4 phenylalanine + 100 Pi + 5 proline + 9 serine + 10 threonine + tryptophan + 5 tyrosine + 7 valine  (cytosol)

13. apoC3 phosphorylation
   apoC3 + 98 ATP + 196 H2O => 98 ADP + 15 alanine + 4 arginine + 7 aspartate + 5 glutamate + 6 glutamine + 3 glycine + 100 H+ + histidine + 11 leucine + 6 lysine + 3 methionine + 4 phenylalanine + 98 Pi + 3 proline + 12 serine + 5 threonine + 3 tryptophan + 2 tyrosine + 9 valine  (cytosol)

14. fibrinogen phosphorylation
   2673 ATP + fibrinogen + 5346 H2O => 2673 ADP + 134 alanine + 134 arginine + 138 asparagine + 176 aspartate + 48 cysteine + 186 glutamate + 110 glutamine + 262 glycine + 2747 H+ + 62 histidine + 104 isoleucine + 166 leucine + 154 lysine + 48 methionine + 98 phenylalanine + 2673 Pi + 114 proline + 278 serine + 182 threonine + 60 tryptophan + 98 tyrosine + 122 valine  (cytosol)

15. fibrinogen phosphorylation
   2673 ATP + fibrinogen + 5346 H2O => 2673 ADP + 134 alanine + 134 arginine + 138 asparagine + 176 aspartate + 48 cysteine + 186 glutamate + 110 glutamine + 262 glycine + 2747 H+ + 62 histidine + 104 isoleucine + 166 leucine + 154 lysine + 48 methionine + 98 phenylalanine + 2673 Pi + 114 proline + 278 serine + 182 threonine + 60 tryptophan + 98 tyrosine + 122 valine  (lysosome)
   Genes: CTSA or CTSG or LGMN or CTSZ or CTSH or CTSC or CTSD or CTSL or CTSV or CTSK or CTSS or CTSB or TPP1 or CTSW or CTSF or CTSE or CTSO

16. haptoglobin phosphorylation
   405 ATP + 810 H2O + haptoglobin => 405 ADP + 30 alanine + 9 arginine + 21 asparagine + 25 aspartate + 12 cysteine + 25 glutamate + 17 glutamine + 31 glycine + 411 H+ + 13 histidine + 18 isoleucine + 31 leucine + 35 lysine + 5 methionine + 8 phenylalanine + 405 Pi + 21 proline + 18 serine + 22 threonine + 8 tryptophan + 21 tyrosine + 36 valine  (cytosol)

17. haptoglobin phosphorylation
   405 ATP + 810 H2O + haptoglobin => 405 ADP + 30 alanine + 9 arginine + 21 asparagine + 25 aspartate + 12 cysteine + 25 glutamate + 17 glutamine + 31 glycine + 411 H+ + 13 histidine + 18 isoleucine + 31 leucine + 35 lysine + 5 methionine + 8 phenylalanine + 405 Pi + 21 proline + 18 serine + 22 threonine + 8 tryptophan + 21 tyrosine + 36 valine  (lysosome)
   Genes: CTSA or CTSG or LGMN or CTSZ or CTSH or CTSC or CTSD or CTSL or CTSV or CTSK or CTSS or CTSB or TPP1 or CTSW or CTSF or CTSE or CTSO

18. plasminogen phosphorylation
   809 ATP + 1618 H2O + plasminogen => 809 ADP + 37 alanine + 42 arginine + 40 asparagine + 36 aspartate + 48 cysteine + 56 glutamate + 31 glutamine + 62 glycine + 810 H+ + 24 histidine + 22 isoleucine + 48 leucine + 49 lysine + 11 methionine + 21 phenylalanine + 809 Pi + 69 proline + 56 serine + 61 threonine + 19 tryptophan + 30 tyrosine + 48 valine  (cytosol)

19. plasminogen phosphorylation
   809 ATP + 1618 H2O + plasminogen => 809 ADP + 37 alanine + 42 arginine + 40 asparagine + 36 aspartate + 48 cysteine + 56 glutamate + 31 glutamine + 62 glycine + 810 H+ + 24 histidine + 22 isoleucine + 48 leucine + 49 lysine + 11 methionine + 21 phenylalanine + 809 Pi + 69 proline + 56 serine + 61 threonine + 19 tryptophan + 30 tyrosine + 48 valine  (lysosome)
   Genes: CTSA or CTSG or LGMN or CTSZ or CTSH or CTSC or CTSD or CTSL or CTSV or CTSK or CTSS or CTSB or TPP1 or CTSW or CTSF or CTSE or CTSO

20. prothrombin phosphorylation
   621 ATP + 1242 H2O + prothrombin => 621 ADP + 42 alanine + 44 arginine + 25 asparagine + 35 aspartate + 26 cysteine + 51 glutamate + 26 glutamine + 49 glycine + 634 H+ + 13 histidine + 22 isoleucine + 51 leucine + 29 lysine + 9 methionine + 21 phenylalanine + 621 Pi + 33 proline + 38 serine + 36 threonine + 14 tryptophan + 21 tyrosine + 37 valine  (cytosol)

21. prothrombin phosphorylation
   621 ATP + 1242 H2O + prothrombin => 621 ADP + 42 alanine + 44 arginine + 25 asparagine + 35 aspartate + 26 cysteine + 51 glutamate + 26 glutamine + 49 glycine + 634 H+ + 13 histidine + 22 isoleucine + 51 leucine + 29 lysine + 9 methionine + 21 phenylalanine + 621 Pi + 33 proline + 38 serine + 36 threonine + 14 tryptophan + 21 tyrosine + 37 valine  (lysosome)
   Genes: CTSA or CTSG or LGMN or CTSZ or CTSH or CTSC or CTSD or CTSL or CTSV or CTSK or CTSS or CTSB or TPP1 or CTSW or CTSF or CTSE or CTSO

22. [apotransferin] phosphorylation
   MAM00186c + 697 ATP + 1394 H2O => 697 ADP + 61 alanine + 27 arginine + 34 asparagine + 45 aspartate + 40 cysteine + 42 glutamate + 17 glutamine + 52 glycine + 699 H+ + 19 histidine + 15 isoleucine + 65 leucine + 58 lysine + 10 methionine + 28 phenylalanine + 697 Pi + 32 proline + 41 serine + 30 threonine + 8 tryptophan + 26 tyrosine + 48 valine  (cytosol)

23. [apotransferin] phosphorylation
   MAM00186l + 697 ATP + 1394 H2O => 697 ADP + 61 alanine + 27 arginine + 34 asparagine + 45 aspartate + 40 cysteine + 42 glutamate + 17 glutamine + 52 glycine + 699 H+ + 19 histidine + 15 isoleucine + 65 leucine + 58 lysine + 10 methionine + 28 phenylalanine + 697 Pi + 32 proline + 41 serine + 30 threonine + 8 tryptophan + 26 tyrosine + 48 valine  (lysosome)
   Genes: CTSA or CTSG or LGMN or CTSZ or CTSH or CTSC or CTSD or CTSL or CTSV or CTSK or CTSS or CTSB or TPP1 or CTSW or CTSF or CTSE or CTSO

24. apoE phosphorylation
   apoE + 316 ATP + 632 H2O => 316 ADP + 39 alanine + 34 arginine + asparagine + 11 aspartate + 2 cysteine + 40 glutamate + 32 glutamine + 18 glycine + 320 H+ + 2 histidine + 2 isoleucine + 41 leucine + 13 lysine + 8 methionine + 4 phenylalanine + 316 Pi + 8 proline + 14 serine + 12 threonine + 8 tryptophan + 4 tyrosine + 24 valine  (cytosol)

25. apoE phosphorylation
   apoE + 316 ATP + 632 H2O => 316 ADP + 39 alanine + 34 arginine + asparagine + 11 aspartate + 2 cysteine + 40 glutamate + 32 glutamine + 18 glycine + 320 H+ + 2 histidine + 2 isoleucine + 41 leucine + 13 lysine + 8 methionine + 4 phenylalanine + 316 Pi + 8 proline + 14 serine + 12 threonine + 8 tryptophan + 4 tyrosine + 24 valine  (lysosome)
   Genes: CTSA or CTSG or LGMN or CTSZ or CTSH or CTSC or CTSD or CTSL or CTSV or CTSK or CTSS or CTSB or TPP1 or CTSW or CTSF or CTSE or CTSO

26. apoA1 phosphorylation
   apoA1 + 266 ATP + 532 H2O => 266 ADP + 23 alanine + 17 arginine + 5 asparagine + 16 aspartate + 30 glutamate + 19 glutamine + 11 glycine + 273 H+ + 6 histidine + 41 leucine + 22 lysine + 4 methionine + 8 phenylalanine + 266 Pi + 10 proline + 16 serine + 12 threonine + 5 tryptophan + 7 tyrosine + 15 valine  (cytosol)

27. apoA1 phosphorylation
   apoA1 + 266 ATP + 532 H2O => 266 ADP + 23 alanine + 17 arginine + 5 asparagine + 16 aspartate + 30 glutamate + 19 glutamine + 11 glycine + 273 H+ + 6 histidine + 41 leucine + 22 lysine + 4 methionine + 8 phenylalanine + 266 Pi + 10 proline + 16 serine + 12 threonine + 5 tryptophan + 7 tyrosine + 15 valine  (lysosome)
   Genes: CTSA or CTSG or LGMN or CTSZ or CTSH or CTSC or CTSD or CTSL or CTSV or CTSK or CTSS or CTSB or TPP1 or CTSW or CTSF or CTSE or CTSO

28. STAR phosphorylation
   284 ATP + 568 H2O + STAR => 284 ADP + 21 alanine + 20 arginine + 11 asparagine + 10 aspartate + 5 cysteine + 22 glutamate + 17 glutamine + 21 glycine + 277 H+ + 6 histidine + 10 isoleucine + 31 leucine + 19 lysine + 12 methionine + 6 phenylalanine + 284 Pi + 12 proline + 20 serine + 12 threonine + 5 tryptophan + 4 tyrosine + 21 valine  (lysosome)
   Genes: CTSA or CTSG or LGMN or CTSZ or CTSH or CTSC or CTSD or CTSL or CTSV or CTSK or CTSS or CTSB or TPP1 or CTSW or CTSF or CTSE or CTSO

29. GM2A phosphorylation
   192 ATP + GM2A + 384 H2O => 192 ADP + 10 alanine + 4 arginine + 3 asparagine + 9 aspartate + 8 cysteine + 11 glutamate + 4 glutamine + 13 glycine + 197 H+ + 3 histidine + 12 isoleucine + 28 leucine + 11 lysine + 4 methionine + 5 phenylalanine + 192 Pi + 19 proline + 20 serine + 10 threonine + 3 tryptophan + 4 tyrosine + 12 valine  (lysosome)
   Genes: CTSA or CTSG or LGMN or CTSZ or CTSH or CTSC or CTSD or CTSL or CTSV or CTSK or CTSS or CTSB or TPP1 or CTSW or CTSF or CTSE or CTSO

30. apocytochrome-C phosphorylation
   apocytochrome-C + 324 ATP + 648 H2O => 324 ADP + 38 alanine + 23 arginine + 5 asparagine + 14 aspartate + 6 cysteine + 15 glutamate + 7 glutamine + 28 glycine + 316 H+ + 10 histidine + 6 isoleucine + 37 leucine + 14 lysine + 14 methionine + 10 phenylalanine + 324 Pi + 26 proline + 25 serine + 10 threonine + 3 tryptophan + 14 tyrosine + 20 valine  (lysosome)
   Genes: CTSA or CTSG or LGMN or CTSZ or CTSH or CTSC or CTSD or CTSL or CTSV or CTSK or CTSS or CTSB or TPP1 or CTSW or CTSF or CTSE or CTSO

31. very-long-chain (3R)-3-hydroxyacyl-CoA dehydratase (glycogenin), EC 4.2.1.134
   349 ATP + glycogenin + 698 H2O => 349 ADP + 22 alanine + 12 arginine + 12 asparagine + 26 aspartate + 6 cysteine + 15 glutamate + 14 glutamine + 18 glycine + 360 H+ + 9 histidine + 12 isoleucine + 39 leucine + 18 lysine + 8 methionine + 20 phenylalanine + 349 Pi + 15 proline + 31 serine + 25 threonine + 7 tryptophan + 13 tyrosine + 28 valine  (cytosol)
   Evidence: PMID 10395894, 10721716, 15489334, 8602861, 8661012

32. apoB48 phosphorylation
   apoB48 + 4562 ATP + 9124 H2O => 4562 ADP + 276 alanine + 150 arginine + 245 asparagine + 234 aspartate + 24 cysteine + 297 glutamate + 231 glutamine + 207 glycine + 4587 H+ + 114 histidine + 287 isoleucine + 536 leucine + 356 lysine + 79 methionine + 224 phenylalanine + 4562 Pi + 171 proline + 393 serine + 299 threonine + 37 tryptophan + 153 tyrosine + 250 valine  (lysosome)
   Genes: CTSA or CTSG or LGMN or CTSZ or CTSH or CTSC or CTSD or CTSL or CTSV or CTSK or CTSS or CTSB or TPP1 or CTSW or CTSF or CTSE or CTSO

33. LPL phosphorylation
   474 ATP + 948 H2O + LPL => 474 ADP + 34 alanine + 22 arginine + 20 asparagine + 22 aspartate + 10 cysteine + 31 glutamate + 13 glutamine + 32 glycine + 470 H+ + 16 histidine + 25 isoleucine + 38 leucine + 35 lysine + 7 methionine + 21 phenylalanine + 474 Pi + 20 proline + 43 serine + 25 threonine + 9 tryptophan + 17 tyrosine + 35 valine  (lysosome)

34. thioredoxin phosphorylation
   104 ATP + 208 H2O + thioredoxin => 104 ADP + 8 alanine + 3 asparagine + 7 aspartate + 5 cysteine + 10 glutamate + 5 glutamine + 5 glycine + 109 H+ + histidine + 4 isoleucine + 6 leucine + 12 lysine + 3 methionine + 9 phenylalanine + 104 Pi + 3 proline + 7 serine + 4 threonine + tryptophan + tyrosine + 11 valine  (cytosol)

35. mitothioredoxin phosphorylation
   165 ATP + 330 H2O + mitothioredoxin => 165 ADP + 11 alanine + 9 arginine + 4 asparagine + 12 aspartate + 3 cysteine + 6 glutamate + 10 glutamine + 10 glycine + 163 H+ + 3 histidine + 9 isoleucine + 15 leucine + 11 lysine + 4 methionine + 6 phenylalanine + 165 Pi + 12 proline + 8 serine + 12 threonine + 2 tryptophan + 2 tyrosine + 17 valine  (cytosol)

Genes: ALB, CTSA, CTSG, LGMN, CTSZ, CTSH, CTSC, CTSD, CTSL, CTSV, CTSK, CTSS, CTSB, TPP1, CTSW, CTSF, CTSE, CTSO

Subsystem: Protein degradation